Pentose and glucuronate interconversions in Chlamydia trachomatis A/363
Subsystem of Path2Models BMID000000142712, a genome-scale metabolic model of Chlamydia trachomatis A/363. It holds 1 reaction and 2 genes.
The model assigns no subsystems; reactions are grouped by the KEGG pathway of their KEGG reaction, so a group may be only a fragment of its pathway. Arrows are two-way because the pipeline did not curate directions.

1. D-Ribulose-5-phosphate 3-epimerase (MNXR4653_i), EC 5.1.3.1
   D-xylulose 5-phosphate(2-) <=> D-ribulose 5-phosphate(2-)  (intracellular)
   Genes: A363_00125 or MetaCyc_GJU4_125_MONOMER